AGORA2 Helicobacter pylori F16: NAD metabolism
Organism: Helicobacter pylori F16
15 reactions and 12 genes.
Reactions are grouped by the subsystem they have in other AGORA2 strains.

reaction | equation | compartment | EC | gene rule | PMID
ASPO5: L-aspartate oxidase | L-aspartate + Fumarate → H+ + Iminoaspartate + Succinate | cytoplasm | 1.4.3.16 | - | -
QULNS: quinolinate synthase | Dihydroxyacetone phosphate + Iminoaspartate → 2 H2O + phosphate + quinolinate(2-) | cytoplasm | 4.1.99.- | 866344.4.46.peg | -
NNDPR: Nicotinate-Nucleotide Diphosphorylase (Carboxylating) | 2 H+ + 5-Phospho-alpha-D-ribose 1-diphosphate + quinolinate(2-) → CO2 + Nicotinate D-ribonucleotide + Diphosphate | cytoplasm | 2.4.2.19 | 866344.4.47.peg | -
NNATr: Nicotinate-Nucleotide Adenylyltransferase | ATP + H+ + Nicotinate D-ribonucleotide → Deamino-NAD+ + Diphosphate | cytoplasm | 2.7.7.1, 2.7.7.18 | 866344.4.1354_4.peg | -
NADS1: NAD synthase (nh3) | ATP + Deamino-NAD+ + Ammonium → AMP + H+ + NAD+ + Diphosphate | cytoplasm | 6.3.1.5, 6.3.5.1 | 866344.4.358.peg | -
r0584: Deamino-NAD+ Nucleotidohydrolase | Deamino-NAD+ + H2O ⇌ AMP + 2 H+ + Nicotinate D-ribonucleotide | cytoplasm | 3.6.1.9 | WP_000708937.1 | -
NNDMBRT: Nicotinate-nucleotide dimethylbenzimidazole phosphoribosyltransferase | 5,6-Dimethylbenzimidazole + Nicotinate D-ribonucleotide → N1-(5-Phospho-alpha-D-ribosyl)-5,6-dimethylbenzimidazole + H+ + Nicotinate | cytoplasm | 2.4.2.21 | - | -
NAPRT: NAPRTase | H+ + Nicotinate + 5-Phospho-alpha-D-ribose 1-diphosphate → Nicotinate D-ribonucleotide + Diphosphate | cytoplasm | 2.4.2.11 | WP_000559501.1 | -
NP1_r: nucleotide phosphatase | H+ + Nicotinate + alpha-D-Ribose 1-phosphate ⇌ Nicotinate D-ribonucleoside + phosphate | cytoplasm | 2.4.2.1 | HPF16_RS05700 or WP_000187680.1 or WP_000725390.1 | -
NADDP: NAD diphosphatase | H2O + NAD+ → AMP + 2 H+ + NMN | cytoplasm | 3.6.1.22, 3.6.1.9 | WP_000708937.1 | -
NMNAT: nicotinamide-nucleotide adenylyltransferase | ATP + H+ + NMN → NAD+ + Diphosphate | cytoplasm | 2.7.7.1, 2.7.7.18 | HPF16_RS06515 | -
NMNPH: NMN phosphatase | ADP + H+ + NMN → ATP + N-Ribosylnicotinamide | cytoplasm | 3.1.3.2 | HPF16_RS01885 | -
PNP: Purine-Nucleoside Phosphorylase | phosphate + N-Ribosylnicotinamide ⇌ H+ + Nicotinamide + alpha-D-Ribose 1-phosphate | cytoplasm | 2.4.2.-, 2.4.2.1 | HPF16_RS05700 or WP_000725390.1 or WP_000187680.1 | -
NADK: NAD Kinase | ATP + NAD+ → ADP + H+ + NADP+ | cytoplasm | 2.7.1.23 | HPF16_RS07375 | -
NADK2: NAD kinase (dTTP) | dTTP + NAD+ → dTDP + H+ + NADP+ | cytoplasm | 2.7.1.23 | HPF16_RS07375 | -

Genes: WP_000708937.1, HPF16_RS07375, 866344.4.358.peg, WP_000559501.1, HPF16_RS06515, HPF16_RS01885, 866344.4.1354_4.peg, 866344.4.47.peg, HPF16_RS05700, WP_000187680.1, WP_000725390.1, 866344.4.46.peg